One subsystem of filtered-Reactions.tbl (DriesClose/Validation-PaRMMoSaHN), a genome-scale metabolic model of an organism or community that the file does not name: 7 reactions and 1 gene.

- NAD + PLCT <=> H+ + NADH + Phenylpyruvate in the cytosol. Phenyllactate:NAD+ oxidoreductase (EC 1.1.1.110, 1.1.1.222), encoded by KMAKEL_00295.
- NADP + PLCT <=> H+ + NADPH + Phenylpyruvate in the cytosol. Phenyllactate:NADP+ oxidoreductase (EC 1.1.1.110, 1.1.1.222), encoded by KMAKEL_00295.
- NAD + Indolelactate <=> H+ + NADH + Indolepyruvate in the cytosol. Indolelactate:NAD+ oxidoreductase (EC 1.1.1.110, 1.1.1.222), encoded by KMAKEL_00295.
- NAD + HPL <=> H+ + NADH + p-hydroxyphenylpyruvate in the cytosol. 4-hydroxyphenyllactate:NAD+ oxidoreductase (EC 1.1.1.110, 1.1.1.222), encoded by KMAKEL_00295.
- NAD + (R)-3-(4-Hydroxyphenyl)lactate <=> H+ + NADH + p-hydroxyphenylpyruvate in the cytosol. (R)-3-(4-hydroxyphenyl)lactate:NAD+ 2-oxidoreductase (EC 1.1.1.110, 1.1.1.222), encoded by KMAKEL_00295.
- NADP + HPL <=> H+ + NADPH + p-hydroxyphenylpyruvate in the cytosol. 4-Hydroxyphenyllactate:NADP+ oxidoreductase (EC 1.1.1.110, 1.1.1.222), encoded by KMAKEL_00295.
- NADP + (R)-3-(4-Hydroxyphenyl)lactate <=> H+ + NADPH + p-hydroxyphenylpyruvate in the cytosol. (R)-3-(4-hydroxyphenyl)lactate:NADP+ 2-oxidoreductase (EC 1.1.1.110, 1.1.1.222), encoded by KMAKEL_00295.

Subsystem: L-tyrosine degradation V (Stickland reaction)